Arginine and proline metabolism in Anoxybacillus gonensis
Subsystem of KBase model GCF_001187595.1, a genome-scale metabolic model of Anoxybacillus gonensis. It holds 24 reactions and 26 genes.
The model file names no subsystems; reactions are grouped by the subsystem or pathway that their identifiers have in BiGG, VMH, KEGG or MetaCyc, so a group may be only a fragment of its pathway.

1. Proline dehydrogenase (rxn09188_c0), EC 1.5.99.8
   FAD + L-Proline <=> FADH2 + 1-Pyrroline-5-carboxylate  (cytosol)
   Genes: AFK25_RS06000 and AFK25_RS12795

2. L-Proline:NADP+ 5-oxidoreductase (rxn00931_c0), EC 1.5.1.2
   NADP + L-Proline <=> NADPH + 2 H+ + 1-Pyrroline-5-carboxylate  (cytosol)
   Genes: AFK25_RS09645 or AFK25_RS10435

3. L-Proline:NAD+ 5-oxidoreductase (rxn00929_c0), EC 1.5.1.2
   NAD + L-Proline <=> NADH + 2 H+ + 1-Pyrroline-5-carboxylate  (cytosol)
   Genes: AFK25_RS09645

4. N2-Acetyl-L-ornithine:2-oxoglutarate aminotransferase (rxn01637_c0), EC 2.6.1.11
   2-Oxoglutarate + N-Acetylornithine <=> L-Glutamate + 2-Acetamido-5-oxopentanoate  (cytosol)
   Genes: AFK25_RS03365

5. ATP:L-glutamate 5-phosphotransferase (rxn00179_c0), EC 2.7.2.11
   ATP + L-Glutamate <=> ADP + L-Glutamyl 5-phosphate  (cytosol)
   Genes: AFK25_RS08120

6. L-glutamate-5-semialdehyde:NADP+ 5-oxidoreductase (phosphorylating) (rxn02373_c0), EC 1.2.1.41
   NADPH + H+ + L-Glutamyl 5-phosphate => NADP + Phosphate + L-Glutamate5-semialdehyde  (cytosol)
   Genes: AFK25_RS08125

7. L-glutamate 5-semialdehyde dehydratase (spontaneous) (rxn02374_c0)
   L-Glutamate5-semialdehyde => H2O + H+ + 1-Pyrroline-5-carboxylate  (cytosol)

8. L-Ornithine:2-oxo-acid aminotransferase (rxn00467_c0), EC 2.6.1.13
   2-Oxoglutarate + Ornithine <=> L-Glutamate + L-Glutamate5-semialdehyde  (cytosol)
   Genes: AFK25_RS03095

9. Acetyl-CoA:L-glutamate N-acetyltransferase (rxn00192_c0), EC 2.3.1.1
   Acetyl-CoA + L-Glutamate => CoA + H+ + N-Acetyl-L-glutamate  (cytosol)
   Genes: AFK25_RS03355

10. N2-Acetyl-L-ornithine:L-glutamate N-acetyltransferase (rxn01636_c0), EC 2.3.1.35
   L-Glutamate + N-Acetylornithine <=> Ornithine + N-Acetyl-L-glutamate  (cytosol)
   Genes: AFK25_RS03355

11. Carbamoyl-phosphate:L-ornithine carbamoyltransferase (rxn01019_c0), EC 2.1.3.3
   Ornithine + Carbamoylphosphate => Phosphate + H+ + Citrulline  (cytosol)
   Genes: AFK25_RS03380

12. L-ornithine carboxy-lyase (putrescine-forming) (rxn00470_c0), EC 4.1.1.17
   Ornithine + H+ => CO2 + Putrescine  (cytosol)

13. ATP:N-acetyl-L-glutamate 5-phosphotransferase (rxn01917_c0), EC 2.7.2.8
   ATP + N-Acetyl-L-glutamate <=> ADP + n-acetylglutamyl-phosphate  (cytosol)
   Genes: AFK25_RS03360

14. N-acetyl-L-glutamate-5-semialdehyde:NADP+ 5-oxidoreductase (phosphrylating) (rxn02465_c0), EC 1.2.1.38
   NADPH + H+ + n-acetylglutamyl-phosphate => NADP + Phosphate + 2-Acetamido-5-oxopentanoate  (cytosol)
   Genes: AFK25_RS03350

15. L-Glutamate 5-semialdehyde:NAD+ oxidoreductase (rxn00183_c0), EC 1.2.1.88, 1.5.1.12
   H2O + NAD + L-Glutamate5-semialdehyde => NADH + L-Glutamate + 2 H+  (cytosol)
   Genes: AFK25_RS05995 and AFK25_RS01380

16. 4-Guanidinobutanamide amidohydrolase (rxn02275_c0), EC 3.5.1.4
   H2O + 4-Guanidinobutanamide => NH3 + 4-Guanidinobutanoate  (cytosol)
   Genes: AFK25_RS07900 and AFK25_RS04370

17. L-arginine carboxy-lyase (agmatine-forming) (rxn00405_c0), EC 4.1.1.19
   L-Arginine + H+ => CO2 + Agmatine  (cytosol)
   Genes: AFK25_RS04880

18. Agmatine amidinohydrolase (rxn00858_c0), EC 3.5.3.11
   H2O + Agmatine => Urea + Putrescine  (cytosol)
   Genes: AFK25_RS14025

19. L-Arginine amidinohydrolase (rxn00394_c0), EC 3.5.3.1
   H2O + L-Arginine => Ornithine + Urea  (cytosol)
   Genes: AFK25_RS00875

20. trans-4-Hydroxy-L-proline:(acceptor) oxidoreductase (rxn02359_c0), EC 1.5.-.-
   FAD + trans-4-Hydroxy-L-proline <=> FADH2 + 3-Hydroxy-L-1-pyrroline-5-carboxylate  (cytosol)
   Genes: AFK25_RS06000 and AFK25_RS12795

21. 4-Aminobutyraldehyde:NAD+ oxidoreductase (rxn01459_c0), EC 1.2.1.3
   H2O + NADP + 4-Aminobutanal => NADPH + 2 H+ + GABA  (cytosol)
   Genes: AFK25_RS08340 and AFK25_RS01425 and AFK25_RS08260 and AFK25_RS06275

22. 4-aminobutanal:NAD+ 1-oxidoreductase (rxn01851_c0), EC 1.2.1.-, 1.2.1.19, 1.2.1.3
   H2O + NAD + 4-Aminobutanal => NADH + 2 H+ + GABA  (cytosol)
   Genes: AFK25_RS08340 and AFK25_RS01425 and AFK25_RS08260 and AFK25_RS06275

23. Urea-1-carboxylate amidohydrolase (rxn00002_c0), EC 3.5.1.54
   H2O + 3 H+ + Allophanate => 2 CO2 + 2 NH3  (cytosol)
   Genes: AFK25_RS06135 and AFK25_RS06140

24. L-Arginine,NADPH:oxygen oxidoreductase (N-(omega)-hydroxyarginine-forming) (rxn00400_c0), EC 1.14.13.39
   NADPH + O2 + L-Arginine + H+ => H2O + NADP + N-(omega)-Hydroxyarginine  (cytosol)
   Genes: AFK25_RS01645

Genes: AFK25_RS08120, AFK25_RS03355, AFK25_RS06000, AFK25_RS12795, AFK25_RS03365, AFK25_RS07900, AFK25_RS04370, AFK25_RS04880, AFK25_RS03360, AFK25_RS00875, AFK25_RS09645, AFK25_RS10435, AFK25_RS14025, AFK25_RS08340, AFK25_RS01425, AFK25_RS08260, AFK25_RS06275, AFK25_RS08125, AFK25_RS03095, AFK25_RS03350, AFK25_RS05995, AFK25_RS01380, AFK25_RS06135, AFK25_RS06140, AFK25_RS03380, AFK25_RS01645